m9-EX_glc_e:3.72-EX_glcn_e:3.72Context_Model (extrevaro/e-merlin): Alternate Carbon and Nitrogen source, Dipeptide Metabolism
Organism: Pseudomonas putida KT2440
18 reactions and 4 genes.
The model file names no subsystems; reactions are grouped by the subsystem or pathway that their identifiers have in BiGG, VMH, KEGG or MetaCyc, so a group may be only a fragment of its pathway.

- L alaninylhistidine + H2O -> L-Alanine + L-Histidine in the cytosol. Aminopeptidase  Ala His, encoded by PP_0980 or PP_2017.
- L alaninylleucine + H2O -> L-Alanine + L-Leucine in the cytosol. Aminopeptidase  Ala Leu, encoded by PP_0980 or PP_2017.
- L alaninylthreonine + H2O -> L-Alanine + L-Threonine in the cytosol. Aminopeptidase  Ala Thr, encoded by PP_0980 or PP_2017.
- L alaninyltryptophan + H2O -> L-Alanine + L-Tryptophan in the cytosol. Aminopeptidase  Ala Trp, encoded by PP_0980 or PP_2017.
- Glycylglycine C4H8N2O3 + H2O -> 2 Glycine in the cytosol. Hydrolysis of glycylycine for uptake, encoded by PP_0980 or PP_2017.
- L glycinylglutamine + H2O -> L-Glutamine + Glycine in the cytosol. Aminopeptidase  Gly Gln, encoded by PP_0980 or PP_2017.
- L glycinylglutamate + H2O -> L-Glutamate + Glycine in the cytosol. Aminopeptidase  Gly Glu, encoded by PP_0980 or PP_2017.
- L Glycinylmethionine + H2O -> Glycine + L-Methionine in the cytosol. Aminopeptidase  Gly Met, encoded by PP_0980 or PP_2017.
- Glycylphenylalanine + H2O -> Glycine + L-Phenylalanine in the cytosol. Hydrolysis of glycylphenylalanine (EC 3.4.11.2, 3.4.13), encoded by PP_0980 or PP_2017.
- L glycinylserine + H2O -> Glycine + L-Serine in the cytosol. Aminopeptidase  Gly Ser, encoded by PP_0980 or PP_2017.
- H2O + L histidinylglycine -> Glycine + L-Histidine in the cytosol. Aminopeptidase  His Gly, encoded by PP_0980 or PP_2017.
- H2O + L histidinylhistidine -> 2 L-Histidine in the cytosol. Aminopeptidase  His His, encoded by PP_0980 or PP_2017.
- Leucylleucine + H2O -> 2 L-Leucine in the cytosol. Hydrolysis of Leucylleucine in the small intestine for cellular uptake (EC 3.4.13), encoded by PP_0980 or PP_2017.
- Beta Alaninamide + H2O -> Beta-Alanine + Ammonium in the cytosol. Beta Alaninamide amidohydrolase, encoded by PP_3844 or PP_3846.
- Beta alanylL alanine + H2O -> D-Alanine + L-Alanine in the cytosol. Beta alanine L alanine dipeptidase, encoded by PP_3844.
- Beta alanyl beta alanine + H2O -> 2 D-Alanine in the cytosol. Beta alanine beta alanine dipeptidase, encoded by PP_3844.
- Beta alanylL glycine + H2O -> D-Alanine + Glycine in the cytosol. Beta alanine L glycine dipeptidase, encoded by PP_3844.
- Beta alanylL leucine + H2O -> D-Alanine + L-Leucine in the cytosol. Beta alanine L leucine dipeptidase, encoded by PP_3844.

Genes: PP_0980, PP_2017, PP_3844, PP_3846